A KEGG organism pathway
Organism: Leucobacter allii (Prokaryotes > Bacteria > Actinomycetota > Leucobacter) (part 6 of 6)
Genes are placed on KEGG's reference pathway by orthology. The organism may not use every step.

Further reactions
  2-Hydroxyhepta-2,4-dienedioate <=> 2,4-Dihydroxyhept-2-enedioate. 2-Hydroxyhepta-2,4-dienedioate + H2O <=> 2,4-Dihydroxyhept-2-enedioate (R06897, EC 4.2.1.-). Catalysed by 2-oxo-hept-3-ene-1,7-dioate hydratase: MUN78_09830.
  2-Oxohept-3-enedioate <=> 2,4-Dihydroxyhept-2-enedioate. 2-Oxohept-3-enedioate + H2O <=> 2,4-Dihydroxyhept-2-enedioate (R04132, EC 4.2.1.-). Catalysed by 2-oxo-hept-3-ene-1,7-dioate hydratase: MUN78_09830.
  Formaldehyde <=> Formate. Formaldehyde + NAD+ + H2O <=> Formate + NADH + H+ (R00604, EC 1.2.1.46). Catalysed by glutathione-independent formaldehyde dehydrogenase: fdhA (MUN78_13510).
  Dopamine <=> 3,4-Dihydroxyphenylacetaldehyde. Dopamine + H2O + Oxygen <=> 3,4-Dihydroxyphenylacetaldehyde + Ammonia + Hydrogen peroxide (R04300, EC 1.4.3.21, 1.4.3.-). Catalysed by primary-amine oxidase: MUN78_11515; tyramine oxidase subunit B: MUN78_01510.
  5-Oxoproline <=> L-Glutamate. ATP + 5-Oxoproline + 2 H2O <=> ADP + Orthophosphate + L-Glutamate (R00251, EC 3.5.2.9). Catalysed by 5-oxoprolinase (ATP-hydrolysing) subunit A: MUN78_05305.
  Propanoate <=> Propanoyl-CoA. ATP + Propanoate + CoA <=> AMP + Diphosphate + Propanoyl-CoA (R00925, EC 6.2.1.1). Catalysed by acetyl-CoA synthetase: MUN78_00405, acs.
  D-Tagatose 6-phosphate <=> D-Tagatose 1,6-bisphosphate. D-Tagatose 6-phosphate + ATP <=> D-Tagatose 1,6-bisphosphate + ADP (R03236, EC 2.7.1.11). Catalysed by ATP-dependent phosphofructokinase / diphosphate-dependent phosphofructokinase: MUN78_02450.
  myo-Inositol 4-phosphate <=> myo-Inositol. myo-Inositol 4-phosphate + H2O <=> myo-Inositol + Orthophosphate (R01186, EC 3.1.3.25). Catalysed by myo-inositol-1(or 4)-monophosphatase: MUN78_04780.
  Agmatine <=> N-Carbamoylputrescine. Agmatine + H2O <=> N-Carbamoylputrescine + Ammonia (R01416, EC 3.5.3.12). Catalysed by agmatine deiminase: MUN78_04145.
  4-Aminobutyraldehyde <=> 4-Aminobutanoate. 4-Aminobutyraldehyde + NADP+ + H2O <=> 4-Aminobutanoate + NADPH + H+ (R01986, EC 1.2.1.3). Catalysed by aldehyde dehydrogenase (NAD+): MUN78_01350, MUN78_02045, MUN78_02470.
  4-Aminobutyraldehyde <=> 4-Aminobutanoate. 4-Aminobutyraldehyde + NAD+ + H2O <=> 4-Aminobutanoate + NADH + H+ (R02549, EC 1.2.1.3). Catalysed by aldehyde dehydrogenase (NAD+): MUN78_01350, MUN78_02045, MUN78_02470.
  N-Methylputrescine <=> 1-Methylpyrrolinium. N-Methylputrescine + Oxygen + H+ <=> 1-Methylpyrrolinium + Hydrogen peroxide + Ammonia (R04027, EC 1.4.3.21). Catalysed by primary-amine oxidase: MUN78_11515.
  Putrescine <=> N-Acetylputrescine. Acetyl-CoA + Putrescine <=> CoA + N-Acetylputrescine (R01154, EC 2.3.1.57). Catalysed by diamine N-acetyltransferase: MUN78_12925.
  Creatinine <=> N-Methylhydantoin. Creatinine + H2O <=> N-Methylhydantoin + Ammonia (R02922, EC 3.5.4.21). Catalysed by cytosine/creatinine deaminase: MUN78_00085.
  N-Methylhydantoin <=> N-Carbamoylsarcosine. ATP + N-Methylhydantoin + 2 H2O <=> ADP + Orthophosphate + N-Carbamoylsarcosine (R03187, EC 3.5.2.14). Catalysed by N-methylhydantoinase A: MUN78_01320, MUN78_12295, MUN78_16220; N-methylhydantoinase B: MUN78_01325, MUN78_12290, MUN78_16225.
  L-Glutamate 5-semialdehyde <=> L-Glutamate. L-Glutamate 5-semialdehyde + NAD+ + H2O <=> L-Glutamate + NADH + H+ (R00245, EC 1.2.1.88). Catalysed by RHH-type transcriptional regulator, proline utilization regulon repressor / proline dehydrogenase / delta 1-pyrroline-5-carboxylate dehydrogenase: MUN78_16340.
  Parapyruvate <=> Pyruvate. Parapyruvate <=> 2 Pyruvate (R00008, EC 4.1.3.17). Catalysed by 4-hydroxy-4-methyl-2-oxoglutarate aldolase: MUN78_00540.
  UDP-L-arabinose <=> UDP-L-arabinofuranose (R09009, EC 5.4.99.9). Catalysed by UDP-galactopyranose mutase: glf.
  sn-Glycerol 3-phosphate <=> Glycerol. sn-Glycerol 3-phosphate + H2O <=> Glycerol + Orthophosphate (R00841, EC 3.1.3.21). Catalysed by glycerol-1-phosphatase: MUN78_02730.
  sn-Glycerol 3-phosphate <=> Glycerone phosphate. sn-Glycerol 3-phosphate + NAD+ <=> Glycerone phosphate + NADH + H+ (R00842, EC 1.1.1.94). Catalysed by glycerol-3-phosphate dehydrogenase (NAD(P)+): MUN78_08275.
  sn-Glycerol 3-phosphate <=> Glycerone phosphate. sn-Glycerol 3-phosphate + NADP+ <=> Glycerone phosphate + NADPH + H+ (R00844, EC 1.1.1.94). Catalysed by glycerol-3-phosphate dehydrogenase (NAD(P)+): MUN78_08275.
  sn-Glycerol 3-phosphate <=> Glycerol. ATP + Glycerol <=> ADP + sn-Glycerol 3-phosphate (R00847, EC 2.7.1.30). Catalysed by glycerol kinase: glpK (MUN78_03205), glpK (MUN78_08530).
  sn-Glycerol 3-phosphate <=> Glycerone phosphate. sn-Glycerol 3-phosphate + FAD <=> Glycerone phosphate + FADH2 (R00848, EC 1.1.5.3). Catalysed by glycerol-3-phosphate dehydrogenase: MUN78_08525.
  1,2-Diacyl-sn-glycerol <=> Phosphatidate. ATP + 1,2-Diacyl-sn-glycerol <=> ADP + Phosphatidate (R02240, EC 2.7.1.107). Catalysed by diacylglycerol kinase (ATP): MUN78_13580.
  5-Dehydro-4-deoxy-D-glucuronate <=> (4S)-4,6-Dihydroxy-2,5-dioxohexanoate (R04383, EC 5.3.1.17). Catalysed by 4-deoxy-L-threo-5-hexosulose-uronate ketol-isomerase: kduI (MUN78_03490).
  CDP-diacylglycerol <=> Phosphatidylglycerophosphate. CDP-diacylglycerol + sn-Glycerol 3-phosphate <=> CMP + Phosphatidylglycerophosphate (R01801, EC 2.7.8.5). Catalysed by CDP-diacylglycerol---glycerol-3-phosphate 3-phosphatidyltransferase: pgsA (MUN78_05125).
  Cardiolipin <=> Phosphatidylglycerol. 2 Phosphatidylglycerol <=> Cardiolipin + Glycerol (R07390, EC 2.7.8.-). Catalysed by cardiolipin synthase A/B: cls (MUN78_11275).
  D-Glucose 6-phosphate <=> D-Glucose. ATP + D-Glucose <=> ADP + D-Glucose 6-phosphate (R00299, EC 2.7.1.2). Catalysed by glucokinase: MUN78_12920.
  D-Glucose 6-phosphate <=> D-Fructose 6-phosphate (R00771, EC 5.3.1.9). Catalysed by glucose-6-phosphate isomerase: MUN78_06620; glucose-6-phosphate isomerase, archaeal: MUN78_03285.
  D-Ornithine <=> D-Arginine. D-Arginine + H2O <=> D-Ornithine + Urea (R02458, EC 3.5.3.10). Catalysed by guanidinobutyrase / D-arginase: speB (MUN78_02685).
  Glutathione <=> Cys-Gly. Glutathione + H2O <=> Cys-Gly + L-Glutamate (R00494, EC 3.4.19.13). Catalysed by gamma-glutamyltranspeptidase / glutathione hydrolase: MUN78_13695.
  Cys-Gly <=> Glycine + L-Cysteine. Cys-Gly + H2O <=> L-Cysteine + Glycine (R00899, EC 3.4.11.1, 3.4.11.2). Catalysed by leucyl aminopeptidase: MUN78_11560; aminopeptidase N: pepN (MUN78_08430).
  Glutathione <=> (5-L-Glutamyl)-L-amino acid. Glutathione + L-Amino acid <=> Cys-Gly + (5-L-Glutamyl)-L-amino acid (R01262, EC 2.3.2.2). Catalysed by gamma-glutamyltranspeptidase / glutathione hydrolase: MUN78_13695.
  R-S-Glutathione <=> R-S-Cysteinylglycine. R-S-Glutathione + H2O <=> R-S-Cysteinylglycine + L-Glutamate (R03916, EC 2.3.2.2). Catalysed by gamma-glutamyltranspeptidase / glutathione hydrolase: MUN78_13695.
  R-S-Cysteinylglycine <=> S-Substituted L-cysteine. R-S-Cysteinylglycine + H2O <=> S-Substituted L-cysteine + Glycine (R04951, EC 3.4.11.1, 3.4.11.2). Catalysed by leucyl aminopeptidase: MUN78_11560; aminopeptidase N: pepN.
  Glutathione disulfide <=> Glutathione. Hydrogen peroxide + 2 Glutathione <=> Glutathione disulfide + 2 H2O (R00274, EC 1.11.1.9). Catalysed by glutathione peroxidase: MUN78_07435.
  Nitroalkane <=> Nitrite. Ethylnitronate + Oxygen + Reduced FMN <=> Acetaldehyde + Nitrite + FMN + H2O (R00025, EC 1.13.12.16). Catalysed by nitronate monooxygenase: MUN78_10660.
  Peptide <=> L-Proline. Peptide + H2O <=> L-Proline + Peptide (R00135, EC 3.4.11.5). Catalysed by proline iminopeptidase: pip (MUN78_11655).
  4-Carboxy-4-hydroxy-2-oxoadipate <=> Oxaloacetate. 4-Carboxy-4-hydroxy-2-oxoadipate <=> Oxaloacetate + Pyruvate (R00350, EC 4.1.3.17). Catalysed by 4-hydroxy-4-methyl-2-oxoglutarate aldolase: MUN78_00540.
  4-Hydroxy-2-oxoglutarate <=> Glyoxylate. 4-Hydroxy-2-oxoglutarate <=> Pyruvate + Glyoxylate (R00470, EC 4.1.3.42). Catalysed by 2-dehydro-3-deoxyphosphogluconate aldolase / (4S)-4-hydroxy-2-oxoglutarate aldolase: eda, MUN78_03535.
  L-Asparagine <=> L-Aspartate. L-Asparagine + H2O <=> L-Aspartate + Ammonia (R00485, EC 3.5.1.1). Catalysed by L-asparaginase: MUN78_03950.
  Formamide <=> Ammonia. Formamide + H2O <=> Formate + Ammonia (R00524, EC 3.5.1.49). Catalysed by formamidase: MUN78_04750.
  Nitrile <=> Ammonia. Nitrile + 2 H2O <=> Carboxylate + Ammonia (R00540, EC 3.5.5.1). Catalysed by nitrilase: MUN78_09180.
  ITP <=> IMP. ITP + H2O <=> IMP + Diphosphate (R00720, EC 3.6.1.66). Catalysed by XTP/dITP diphosphohydrolase: rdgB.
  ITP <=> IDP. ATP + IDP <=> ADP + ITP (R00722, EC 2.7.4.6). Catalysed by nucleoside-diphosphate kinase: ndk.
  D-Sorbitol <=> D-Fructose. D-Sorbitol + NAD+ <=> D-Fructose + NADH + H+ (R00875, EC 1.1.1.14). Catalysed by L-iditol 2-dehydrogenase: MUN78_00670, MUN78_03195.
  Dolichyl phosphate D-mannose <=> GDP-mannose + Dolichyl phosphate. GDP-mannose + Dolichyl phosphate <=> GDP + Dolichyl phosphate D-mannose (R01009, EC 2.4.1.83). Catalysed by dolichol-phosphate mannosyltransferase: MUN78_12220.
  D-Ribose <=> D-Ribose 5-phosphate. ATP + D-Ribose <=> ADP + D-Ribose 5-phosphate (R01051, EC 2.7.1.15). Catalysed by ribokinase: MUN78_08690, MUN78_10390.
  O-Acetyl-L-homoserine <=> L-Homocysteine. O-Acetyl-L-homoserine + Hydrogen sulfide <=> L-Homocysteine + Acetate (R01287, EC 2.5.1.49). Catalysed by O-acetylhomoserine (thiol)-lyase: MUN78_04235, MUN78_09295, MUN78_13130.
  5-Methylcytosine <=> Thymine. 5-Methylcytosine + H2O <=> Thymine + Ammonia (R01411, EC 3.5.4.1). Catalysed by cytosine/creatinine deaminase: MUN78_00085.
  D-Xylose <=> D-Xylulose (R01432, EC 5.3.1.5). Catalysed by xylose isomerase: xylA.
  Deoxycytidine <=> dCMP. dCMP + H2O <=> Deoxycytidine + Orthophosphate (R01664, EC 3.1.3.5). Catalysed by 5'-nucleotidase: MUN78_13645.
  Pyridoxal <=> Pyridoxine. Pyridoxine + NADP+ <=> Pyridoxal + NADPH + H+ (R01708, EC 1.1.1.65). Catalysed by pyridoxine 4-dehydrogenase: MUN78_11910.
  O-Acetyl-L-homoserine <=> L-Homoserine. Acetyl-CoA + L-Homoserine <=> CoA + O-Acetyl-L-homoserine (R01776, EC 2.3.1.31). Catalysed by homoserine O-acetyltransferase/O-succinyltransferase: MUN78_04230.
  Quinate <=> 3-Dehydroquinate. Quinate + NAD+ <=> 3-Dehydroquinate + NADH + H+ (R01872, EC 1.1.1.24). Catalysed by quinate/shikimate dehydrogenase (NAD+): MUN78_01210.
  O-Acetyl-L-homoserine <=> L-Homocysteine. O-Acetyl-L-homoserine + Thiosulfate + Thioredoxin + H+ <=> L-Homocysteine + Sulfite + Thioredoxin disulfide + Acetate (R02026). Catalysed by O-acetylhomoserine (thiol)-lyase: MUN78_04235, MUN78_09295, MUN78_13130.
  Imidazole-4-acetaldehyde <=> Imidazole-4-acetate. Imidazole-4-acetaldehyde + NAD+ + H2O <=> Imidazole-4-acetate + NADH + H+ (R04065, EC 1.2.1.3). Catalysed by aldehyde dehydrogenase (NAD+): MUN78_01350, MUN78_02045, MUN78_02470.
  Nicotinamide-beta-riboside <=> Nicotinamide. Nicotinamide-beta-riboside + Orthophosphate <=> Nicotinamide + alpha-D-Ribose 1-phosphate (R02294, EC 2.4.2.1). Catalysed by purine-nucleoside phosphorylase: MUN78_01820.
  Nicotinamide-beta-riboside <=> Nicotinamide D-ribonucleotide. Nicotinamide D-ribonucleotide + H2O <=> Nicotinamide-beta-riboside + Orthophosphate (R02323, EC 3.1.3.5). Catalysed by 5'-nucleotidase: MUN78_13645.
  Nicotinamide D-ribonucleotide <=> NAD+. NAD+ + H2O <=> AMP + Nicotinamide D-ribonucleotide (R00103, EC 3.6.1.22). Catalysed by NAD+ diphosphatase: nudC.
  Nicotinamide D-ribonucleotide <=> NAD+. ATP + Nicotinamide D-ribonucleotide <=> Diphosphate + NAD+ (R00137, EC 2.7.7.18). Catalysed by nicotinate-nucleotide adenylyltransferase: nadD.
  Nicotinamide D-ribonucleotide <=> Nicotinate D-ribonucleotide. Nicotinamide D-ribonucleotide + H2O <=> Nicotinate D-ribonucleotide + Ammonia (R02322, EC 3.5.1.42). Catalysed by nicotinamide-nucleotide amidase: MUN78_05130, MUN78_16020.
  L-Rhamnose <=> L-Rhamnulose (R02437, EC 5.3.1.14). Catalysed by L-rhamnose isomerase / sugar isomerase: rhaI (MUN78_14180).
  L-Rhamnulose <=> L-Rhamnulose 1-phosphate. ATP + L-Rhamnulose <=> ADP + L-Rhamnulose 1-phosphate (R03014, EC 2.7.1.5). Catalysed by rhamnulokinase: MUN78_14240.
  Deoxycytidine <=> Deoxyuridine. Deoxycytidine + H2O <=> Deoxyuridine + Ammonia (R02485, EC 3.5.4.5). Catalysed by cytidine deaminase: MUN78_14125.
  Deoxyuridine <=> dUMP. dUMP + H2O <=> Deoxyuridine + Orthophosphate (R02102, EC 3.1.3.5). Catalysed by 5'-nucleotidase: MUN78_13645.
  Deoxyuridine <=> Uracil. Deoxyuridine + Orthophosphate <=> Uracil + 2-Deoxy-D-ribose 1-phosphate (R02484, EC 2.4.2.3, 2.4.2.4, 2.4.2.1). Catalysed by uridine phosphorylase: MUN78_08685; thymidine phosphorylase: MUN78_01705; purine-nucleoside phosphorylase: MUN78_01820.
  beta-D-Fructose 6-phosphate <=> alpha-D-Glucose 6-phosphate. alpha-D-Glucose 6-phosphate <=> beta-D-Fructose 6-phosphate (R02740, EC 5.3.1.9). Catalysed by glucose-6-phosphate isomerase: MUN78_06620; glucose-6-phosphate isomerase, archaeal: MUN78_03285.
  2-Deoxy-D-ribose 5-phosphate <=> D-Glyceraldehyde 3-phosphate. 2-Deoxy-D-ribose 5-phosphate <=> D-Glyceraldehyde 3-phosphate + Acetaldehyde (R01066, EC 4.1.2.4). Catalysed by deoxyribose-phosphate aldolase: deoC (MUN78_09350).
  2-Deoxy-D-ribose 5-phosphate <=> Deoxyribose. 2-Deoxy-D-ribose 5-phosphate + ADP <=> Deoxyribose + ATP (R02750, EC 2.7.1.15). Catalysed by ribokinase: MUN78_08690, MUN78_10390.
  3-Oxoacyl-[acyl-carrier protein] <=> (3R)-3-Hydroxyacyl-[acyl-carrier protein]. (3R)-3-Hydroxyacyl-[acyl-carrier protein] + NADP+ <=> 3-Oxoacyl-[acyl-carrier protein] + NADPH + H+ (R02767, EC 1.1.1.100). Catalysed by 3-oxoacyl-[acyl-carrier protein] reductase: MUN78_00435, MUN78_02520, MUN78_03360, MUN78_05025, fabG, MUN78_13775.
  UDP-N-acetylmuramoyl-L-alanine <=> UDP-N-acetylmuramoyl-L-alanyl-D-glutamate. ATP + UDP-N-acetylmuramoyl-L-alanine + D-Glutamate <=> ADP + Orthophosphate + UDP-N-acetylmuramoyl-L-alanyl-D-glutamate (R02783, EC 6.3.2.9). Catalysed by UDP-N-acetylmuramoylalanine--D-glutamate ligase: murD (MUN78_05810).
  UDP-N-acetylmuramoyl-L-alanyl-gamma-D-glutamyl-L-lysine <=> UDPMurNAc(oyl-L-Ala-D-gamma-Glu-L-Lys-D-Ala-D-Ala). ATP + UDP-N-acetylmuramoyl-L-alanyl-gamma-D-glutamyl-L-lysine + D-Alanyl-D-alanine <=> ADP + Orthophosphate + UDPMurNAc(oyl-L-Ala-D-gamma-Glu-L-Lys-D-Ala-D-Ala) (R04573, EC 6.3.2.10). Catalysed by UDP-N-acetylmuramoyl-tripeptide--D-alanyl-D-alanine ligase: MUN78_05800.
  UDPMurNAc(oyl-L-Ala-D-gamma-Glu-L-Lys-D-Ala-D-Ala) <=> MurAc(oyl-L-Ala-D-gamma-Glu-L-Lys-D-Ala-D-Ala)-diphospho-undecaprenol. UDPMurNAc(oyl-L-Ala-D-gamma-Glu-L-Lys-D-Ala-D-Ala) + di-trans,poly-cis-Undecaprenyl phosphate <=> UMP + MurAc(oyl-L-Ala-D-gamma-Glu-L-Lys-D-Ala-D-Ala)-diphospho-undecaprenol (R05629, EC 2.7.8.13). Catalysed by phospho-N-acetylmuramoyl-pentapeptide-transferase: mraY.
  MurAc(oyl-L-Ala-D-gamma-Glu-L-Lys-D-Ala-D-Ala)-diphospho-undecaprenol <=> Undecaprenyl-diphospho-N-acetylmuramoyl-(N-acetylglucosamine)-L-alanyl-gamma-D-glutamyl-L-lysyl-D-alanyl-D-alanine. MurAc(oyl-L-Ala-D-gamma-Glu-L-Lys-D-Ala-D-Ala)-diphospho-undecaprenol + UDP-N-acetyl-alpha-D-glucosamine <=> Undecaprenyl-diphospho-N-acetylmuramoyl-(N-acetylglucosamine)-L-alanyl-gamma-D-glutamyl-L-lysyl-D-alanyl-D-alanine + UDP (R05662, EC 2.4.1.227). Catalysed by UDP-N-acetylglucosamine--N-acetylmuramyl-(pentapeptide) pyrophosphoryl-undecaprenol N-acetylglucosamine transferase: MUN78_05820.
  Undecaprenyl-diphospho-N-acetylmuramoyl-(N-acetylglucosamine)-L-alanyl-gamma-D-glutamyl-L-lysyl-D-alanyl-D-alanine <=> Undecaprenyl-diphospho-N-acetylmuramoyl-(N-acetylglucosamine)-L-alanyl-D-isoglutaminyl-L-lysyl-D-alanyl-D-alanine. ATP + Undecaprenyl-diphospho-N-acetylmuramoyl-(N-acetylglucosamine)-L-alanyl-gamma-D-glutamyl-L-lysyl-D-alanyl-D-alanine + Ammonia <=> ADP + Orthophosphate + Undecaprenyl-diphospho-N-acetylmuramoyl-(N-acetylglucosamine)-L-alanyl-D-isoglutaminyl-L-lysyl-D-alanyl-D-alanine (R05030, EC 6.3.5.13). Catalysed by lipid II isoglutaminyl synthase (glutamine-hydrolysing): MUN78_07925; lipid II isoglutaminyl synthase (glutamine-hydrolysing): MUN78_07930.
  XTP <=> Xanthosine 5'-phosphate. XTP + H2O <=> Xanthosine 5'-phosphate + Diphosphate (R02720, EC 3.6.1.66). Catalysed by XTP/dITP diphosphohydrolase: rdgB.
  Pantetheine <=> Pantetheine 4'-phosphate. ATP + Pantetheine <=> ADP + Pantetheine 4'-phosphate (R02971, EC 2.7.1.33). Catalysed by type I pantothenate kinase: coaA.
  UDP-N-acetylmuramoyl-L-alanine <=> UDP-N-acetylmuramate. ATP + UDP-N-acetylmuramate + L-Alanine <=> ADP + Orthophosphate + UDP-N-acetylmuramoyl-L-alanine (R03193, EC 6.3.2.8). Catalysed by UDP-N-acetylmuramate--alanine ligase: murC (MUN78_05830).
  4-Trimethylammoniobutanal <=> 4-Trimethylammoniobutanoate. 4-Trimethylammoniobutanal + NAD+ + H2O <=> 4-Trimethylammoniobutanoate + NADH + H+ (R03283, EC 1.2.1.3). Catalysed by aldehyde dehydrogenase (NAD+): MUN78_01350, MUN78_02045, MUN78_02470.
  3-Hydroxyphenylacetate <=> 3,4-Dihydroxyphenylacetate. 3-Hydroxyphenylacetate + Oxygen + NADH + H+ <=> 3,4-Dihydroxyphenylacetate + NAD+ + H2O (R03299, EC 1.14.14.9). Catalysed by flavin reductase (NADH): MUN78_13535.
  2-Carboxy-2,5-dihydro-5-oxofuran-2-acetate <=> 3-Carboxy-cis,cis-muconate (R03307, EC 5.5.1.2). Catalysed by 3-carboxy-cis,cis-muconate cycloisomerase: MUN78_00965.
  3-Carboxy-cis,cis-muconate <=> 3,4-Dihydroxybenzoate. 3,4-Dihydroxybenzoate + Oxygen <=> 3-Carboxy-cis,cis-muconate (R01631, EC 1.13.11.3). Catalysed by protocatechuate 3,4-dioxygenase, alpha subunit: pcaG (MUN78_00960); protocatechuate 3,4-dioxygenase, beta subunit: pcaH (MUN78_00955).
  2-Carboxy-2,5-dihydro-5-oxofuran-2-acetate <=> 2-Oxo-2,3-dihydrofuran-5-acetate. 2-Carboxy-2,5-dihydro-5-oxofuran-2-acetate <=> 2-Oxo-2,3-dihydrofuran-5-acetate + CO2 (R03470, EC 4.1.1.44). Catalysed by 4-carboxymuconolactone decarboxylase: MUN78_00975, pcaC (MUN78_03380), MUN78_09155, MUN78_14650.
  Carbamate <=> Carbamoyl phosphate. ATP + Carbamate <=> ADP + Carbamoyl phosphate (R01395, EC 6.3.5.5). Catalysed by carbamoyl-phosphate synthase large subunit: carB; carbamoyl-phosphate synthase small subunit: carA.
  D-Allose 6-phosphate <=> D-Allulose 6-phosphate (R09030, EC 5.3.1.6). Catalysed by ribose 5-phosphate isomerase B: MUN78_08420.
  L-Selenocysteine <=> L-Alanine + Hydrogen selenide. L-Selenocysteine + Reduced acceptor <=> Hydrogen selenide + L-Alanine + Acceptor (R03599, EC 4.4.1.16). Catalysed by cysteine desulfurase / selenocysteine lyase: MUN78_10745.
  Aminoacetone <=> Methylglyoxal. Aminoacetone + H2O + Oxygen <=> Methylglyoxal + Ammonia + Hydrogen peroxide (R02529, EC 1.4.3.21). Catalysed by primary-amine oxidase: MUN78_11515.
  Phylloquinone <=> Phylloquinol. Phylloquinone + NADH + H+ <=> Phylloquinol + NAD+ (R03816, EC 1.6.5.2). Catalysed by NAD(P)H dehydrogenase (quinone): MUN78_14665.
  Glutaminyl-tRNA <=> L-Glutamyl-tRNA(Gln). Glutaminyl-tRNA + L-Glutamate + Orthophosphate + ADP <=> L-Glutamyl-tRNA(Gln) + L-Glutamine + ATP + H2O (R03905, EC 6.3.5.7). Catalysed by aspartyl-tRNA(Asn)/glutamyl-tRNA(Gln) amidotransferase subunit A: gatA (MUN78_08540), MUN78_11420; aspartyl-tRNA(Asn)/glutamyl-tRNA(Gln) amidotransferase subunit B: gatB (MUN78_08535); aspartyl-tRNA(Asn)/glutamyl-tRNA(Gln) amidotransferase subunit C: gatC (MUN78_08545).
  3-Hydroxyisovaleryl-CoA <=> 3-Methylcrotonyl-CoA. 3-Hydroxyisovaleryl-CoA <=> 3-Methylcrotonyl-CoA + H2O (R04137, EC 4.2.1.17). Catalysed by enoyl-CoA hydratase: MUN78_05360.
  (2S,3S)-3-Hydroxy-2-methylbutanoyl-CoA <=> 2-Methylbut-2-enoyl-CoA. (2S,3S)-3-Hydroxy-2-methylbutanoyl-CoA <=> 2-Methylbut-2-enoyl-CoA + H2O (R04204, EC 4.2.1.17). Catalysed by enoyl-CoA hydratase: MUN78_05360.
  (1E)-4-Oxobut-1-ene-1,2,4-tricarboxylate <=> (1E,3E)-4-Hydroxybuta-1,3-diene-1,2,4-tricarboxylate (R07839, EC 5.3.2.8). Catalysed by 4-oxalomesaconate tautomerase: MUN78_00535.
  4-Hydroxyphenylethanol <=> 4-Hydroxyphenylacetaldehyde. 4-Hydroxyphenylethanol + NAD+ <=> 4-Hydroxyphenylacetaldehyde + NADH + H+ (R04304, EC 1.1.1.90). Catalysed by aryl-alcohol dehydrogenase: MUN78_11885, MUN78_15770.
  O-1-Alk-1-enyl-2-acyl-sn-glycero-3-phosphoethanolamine <=> 1-Alkenyl-2-acylglycerol. O-1-Alk-1-enyl-2-acyl-sn-glycero-3-phosphoethanolamine + H2O <=> 1-Alkenyl-2-acylglycerol + Ethanolamine phosphate (R07381, EC 3.1.4.3). Catalysed by phospholipase C: MUN78_02325.
  4-Carboxy-4-hydroxy-2-oxoadipate <=> (1E)-4-Oxobut-1-ene-1,2,4-tricarboxylate. 4-Carboxy-4-hydroxy-2-oxoadipate <=> (1E)-4-Oxobut-1-ene-1,2,4-tricarboxylate + H2O (R04478, EC 4.2.1.83). Catalysed by 4-oxalomesaconate hydratase: MUN78_00545.
  Phenylpropanoate <=> cis-3-(Carboxy-ethyl)-3,5-cyclo-hexadiene-1,2-diol. Phenylpropanoate + Oxygen + NADH + H+ <=> cis-3-(Carboxy-ethyl)-3,5-cyclo-hexadiene-1,2-diol + NAD+ (R06782, EC 1.14.12.19). Catalysed by 3-phenylpropionate/trans-cinnamate dioxygenase ferredoxin reductase component: MUN78_01400, MUN78_14435; 3-phenylpropionate/trans-cinnamate dioxygenase ferredoxin component: MUN78_06585.
  5-Hydroxyindoleacetaldehyde <=> 5-Hydroxyindoleacetate. 5-Hydroxyindoleacetaldehyde + NAD+ + H2O <=> 5-Hydroxyindoleacetate + H+ + NADH (R04903, EC 1.2.1.3). Catalysed by aldehyde dehydrogenase (NAD+): MUN78_01350, MUN78_02045, MUN78_02470.
  L-Selenocystathionine <=> Selenohomocysteine. L-Selenocystathionine + H2O <=> Selenohomocysteine + Ammonia + Pyruvate (R04941, EC 4.4.1.13). Catalysed by cysteine-S-conjugate beta-lyase: MUN78_11200, MUN78_13125.
  Selenohomocysteine <=> L-Selenomethionine. Selenohomocysteine + 5-Methyltetrahydropteroyltri-L-glutamate <=> L-Selenomethionine + Tetrahydropteroyltri-L-glutamate (R09365, EC 2.1.1.14). Catalysed by 5-methyltetrahydropteroyltriglutamate--homocysteine methyltransferase: MUN78_00410, metE.
  L-Selenomethionine <=> Selenomethionyl-tRNA(Met). ATP + L-Selenomethionine + tRNA(Met) <=> AMP + Diphosphate + Selenomethionyl-tRNA(Met) (R04773, EC 6.1.1.10). Catalysed by methionyl-tRNA synthetase: metG (MUN78_10335).
  trans-3-Chloroacrylic acid <=> trans-3-Chloroallyl aldehyde. trans-3-Chloroallyl aldehyde + H2O <=> trans-3-Chloroacrylic acid + 2 H+ (R05237, EC 1.2.1.3). Catalysed by aldehyde dehydrogenase (NAD+): MUN78_01350, MUN78_02045, MUN78_02470.
  cis-3-Chloroacrylic acid <=> cis-3-Chloroallyl aldehyde. cis-3-Chloroallyl aldehyde + H2O <=> cis-3-Chloroacrylic acid + 2 H+ (R05238, EC 1.2.1.3). Catalysed by aldehyde dehydrogenase (NAD+): MUN78_01350, MUN78_02045, MUN78_02470.
  Chloroacetic acid <=> Chloroacetaldehyde. Chloroacetaldehyde + NAD+ + H2O <=> Chloroacetic acid + NADH + H+ (R05286, EC 1.2.1.3). Catalysed by aldehyde dehydrogenase (NAD+): MUN78_01350, MUN78_02045, MUN78_02470.
  Adipate semialdehyde <=> Adipate. Adipate semialdehyde + NADP+ + H2O <=> Adipate + NADPH + H+ (R05099, EC 1.2.1.4). Catalysed by NADP-dependent aldehyde dehydrogenase: MUN78_04065.
  cis-2-Chloro-4-carboxymethylenebut-2-en-1,4-olide <=> 2-Chloromaleylacetate. cis-2-Chloro-4-carboxymethylenebut-2-en-1,4-olide + H2O <=> 2-Chloromaleylacetate (R05511, EC 3.1.1.45). Catalysed by carboxymethylenebutenolidase: MUN78_11890.
  4-Chlorocatechol <=> 5-Chloro-2-hydroxymuconic semialdehyde. 4-Chlorocatechol + Oxygen <=> 5-Chloro-2-hydroxymuconic semialdehyde (R05406, EC 1.13.11.2). Catalysed by catechol 2,3-dioxygenase: MUN78_00860.
  L-Allothreonine <=> Glycine. L-Allothreonine <=> Glycine + Acetaldehyde (R06171, EC 4.1.2.48). Catalysed by threonine aldolase: MUN78_00110.
  D-Arabitol <=> D-Xylulose. D-Arabitol + NADP+ <=> D-Xylulose + NADPH + H+ (R07143, EC 1.1.1.287). Catalysed by D-arabinitol dehydrogenase (NADP+): MUN78_03210.
  D-Arabitol <=> D-Ribulose. D-Arabitol + NADP+ <=> D-Ribulose + NADPH + H+ (R07144, EC 1.1.1.287). Catalysed by D-arabinitol dehydrogenase (NADP+): MUN78_03210.
  (R)-Lipoate <=> Lipoyl-AMP. ATP + (R)-Lipoate <=> Diphosphate + Lipoyl-AMP (R07770, EC 6.3.1.20). Catalysed by lipoate---protein ligase: MUN78_14355.
  4-Fluoromuconolactone <=> 2-Maleylacetate. 4-Fluoromuconolactone + H2O <=> 2-Maleylacetate + Hydrofluoric acid (R08121, EC 3.1.1.45). Catalysed by carboxymethylenebutenolidase: MUN78_11890.
  FADH2 <=> FAD. FADH2 + NAD+ <=> FAD + NADH + H+ (R09748, EC 1.5.1.36). Catalysed by flavin reductase (NADH): MUN78_13535.
  Reduced riboflavin <=> Riboflavin. Reduced riboflavin + NAD+ <=> Riboflavin + NADH + H+ (R09750, EC 1.5.1.36). Catalysed by flavin reductase (NADH): MUN78_13535.
  1D-chiro-Inositol <=> 1-Keto-D-chiro-inositol. 1D-chiro-Inositol + NAD+ <=> 1-Keto-D-chiro-inositol + NADH + H+ (R09951, EC 1.1.1.369). Catalysed by myo-inositol 2-dehydrogenase / D-chiro-inositol 1-dehydrogenase: MUN78_14940, MUN78_15880, iolG.
  (S)-2-Aminobutanoate <=> 2-Oxobutanoate. (S)-2-Aminobutanoate + 2-Oxoglutarate <=> 2-Oxobutanoate + L-Glutamate (R10991, EC 2.6.1.42). Catalysed by branched-chain amino acid aminotransferase: MUN78_05595.
  (R)-Lipoate <=> Enzyme N6-(lipoyl)lysine. ATP + (R)-Lipoate + [Lipoyl-carrier protein]-L-lysine <=> Protein N6-(lipoyl)lysine + AMP + Diphosphate (R11143, EC 6.3.1.20). Catalysed by lipoate---protein ligase: MUN78_14355.
  (R)-Lipoate <=> Lipoylprotein. ATP + (R)-Lipoate + Glycine cleavage system H <=> Lipoylprotein + AMP + Diphosphate (R12433, EC 6.3.1.20). Catalysed by lipoate---protein ligase: MUN78_14355.
  Dihydrolipoate <=> Dihydrolipoyl-AMP. ATP + Dihydrolipoate <=> Dihydrolipoyl-AMP + Diphosphate (R12434). Catalysed by lipoate---protein ligase: MUN78_14355.
  2-Aminoethylphosphonate <=> Phosphonoacetaldehyde. 2-Aminoethylphosphonate + Oxygen + H2O <=> Phosphonoacetaldehyde + Ammonia + Hydrogen peroxide (R13389, EC 1.5.3.27). Catalysed by 2-(methylaminoethyl)phosphonate oxidase: MUN78_02175.
  Acyl-[acyl-carrier protein] + Malonyl-[acyl-carrier protein] <=> 3-Oxoacyl-[acyl-carrier protein] + CO2 + Acyl-carrier protein (R02768, EC 2.3.1.179). Catalysed by 3-oxoacyl-[acyl-carrier-protein] synthase II: MUN78_07485, MUN78_11370.

Other genes on the map
  atpB (MUN78_10445): F0F1 ATP synthase subunit A [K02108]
  MUN78_10435: F0F1 ATP synthase subunit B [K02109]
  atpE (MUN78_10440): ATP synthase F0 subunit C [K02110]
  atpA (MUN78_10425): F0F1 ATP synthase subunit alpha [K02111; EC 7.1.2.2, 7.2.2.1]
  atpD (MUN78_10415): F0F1 ATP synthase subunit beta [K02112; EC 7.1.2.2, 7.2.2.1]
  MUN78_10430: F0F1 ATP synthase subunit delta [K02113]
  MUN78_10410: F0F1 ATP synthase subunit epsilon [K02114]
  MUN78_10420: F0F1 ATP synthase subunit gamma [K02115]
  ctaD (MUN78_06415): cytochrome c oxidase subunit I [K02274; EC 7.1.1.9]
  coxB (MUN78_06410): cytochrome c oxidase subunit II [K02275; EC 7.1.1.9]
  MUN78_06455: cytochrome c oxidase subunit 3 [K02276; EC 7.1.1.9]
  MUN78_05790: penicillin-binding protein 2 [K03587; EC 3.4.16.4]
  MUN78_04320: FAD-dependent oxidoreductase [K03885; EC 1.6.5.9]
  MUN78_06450: cytochrome c [K03889; EC 7.1.1.8]
  MUN78_06445: Rieske (2Fe-2S) protein [K03890; EC 7.1.1.8]
  MUN78_06440: ubiquinol-cytochrome c reductase cytochrome b subunit [K03891; EC 7.1.1.8]
  MUN78_15450: penicillin-binding protein [K05364]
  MUN78_03580: M15 family metallopeptidase [K07260; EC 3.4.17.14]
  MUN78_10655: M15 family metallopeptidase [K07260; EC 3.4.17.14]
  MUN78_00550: aminomethyl transferase family protein [K15066; EC 2.1.1.341]
  MUN78_00610: aminomethyl transferase family protein [K15066; EC 2.1.1.341]
  MUN78_00755: aminomethyl transferase family protein [K15066; EC 2.1.1.341]
  MUN78_01335: C45 family peptidase [K19200]
  MUN78_12880: C45 family peptidase [K19200]
  MUN78_14030: C45 family peptidase [K19200]
  MUN78_06420: cytochrome c oxidase subunit 4 [K27109; EC 7.1.1.9]
  MUN78_14245: alpha-hydroxy-acid oxidizing protein [K29125; EC 1.1.5.15]

The pathway described above: Metabolic pathways - Leucobacter allii
KEGG pathway lall01100

Modules complete in this genome
  Valine/isoleucine biosynthesis, pyruvate => valine / 2-oxobutanoate => isoleucine (M00019)
  Serine biosynthesis, glycerate-3P => serine (M00020)
  GABA (gamma-Aminobutyrate) shunt (M00027)
  C10-C20 isoprenoid biosynthesis, bacteria (M00364)
  C10-C20 isoprenoid biosynthesis, archaea (M00365)
  Histidine biosynthesis, PRPP => histidine (M00026)
  De novo purine biosynthesis, PRPP + glutamine => IMP (M00048)
  Adenine ribonucleotide biosynthesis, IMP => ADP,ATP (M00049)
  Guanine ribonucleotide biosynthesis, IMP => GDP,GTP (M00050)
  Pyrimidine ribonucleotide biosynthesis, UMP => UDP/UTP,CDP/CTP (M00052)
  Deoxyribonucleotide biosynthesis, ADP/GDP/CDP/UDP => dATP/dGTP/dCTP/dUTP (M00053)
  beta-Oxidation, acyl-CoA synthesis (M00086)
  Histidine degradation, histidine => N-formiminoglutamate => glutamate (M00045)
  Succinate dehydrogenase, prokaryotes (M00149)
  Citrate cycle, first carbon oxidation, oxaloacetate => 2-oxoglutarate (M00010)
  Citrate cycle, second carbon oxidation, 2-oxoglutarate => oxaloacetate (M00011)
  Glyoxylate cycle (M00012)
  Glycolysis, core module involving three-carbon compounds (M00002)
  Gluconeogenesis, oxaloacetate => fructose-6P (M00003)
  Pentose phosphate pathway (Pentose phosphate cycle) (M00004)
  PRPP biosynthesis, ribose-5P => PRPP (M00005)
  Pentose phosphate pathway, oxidative phase, glucose-6P => ribulose-5P (M00006)
  Glycolysis (Embden-Meyerhof pathway), glucose => pyruvate (M00001)
  Pentose phosphate pathway, non-oxidative phase, fructose-6P => ribose-5P (M00007)
  Citrate cycle (TCA cycle, Krebs cycle) (M00009)
  Proline biosynthesis, glutamate => proline (M00015)
  Lysine biosynthesis, succinyl-DAP pathway, aspartate => lysine (M00016)
  Threonine biosynthesis, aspartate => homoserine => threonine (M00018)
  Coenzyme A biosynthesis, pantothenate => CoA (M00120)
  C5 isoprenoid biosynthesis, mevalonate pathway (M00095)
  C5 isoprenoid biosynthesis, non-mevalonate pathway (M00096)
  Cytochrome bc1 complex respiratory unit (M00151)
  Cytochrome c oxidase, prokaryotes (M00155)
  UDP-Glc biosynthesis, Glc => UDP-Glc (M00549)
  Glycine cleavage system (M00621)
  Isoleucine biosynthesis, threonine => 2-oxobutanoate => isoleucine (M00570)
  F-type ATPase, prokaryotes and chloroplasts (M00157)
  Leucine biosynthesis, 2-oxoisovalerate => 2-oxoisocaproate (M00432)
  Pyruvate oxidation, pyruvate => acetyl-CoA (M00307)
  Arginine biosynthesis, ornithine => arginine (M00844)
  Pyrimidine deoxyribonucleotide biosynthesis, UDP => dTTP (M00938)
  Proline degradation, proline => glutamate (M00970)
  Heme biosynthesis, bacteria, glutamyl-tRNA => coproporphyrin III => heme (M00926)
  UDP-GlcNAc biosynthesis, prokaryotes, Fru-6P => UDP-GlcNAc (M00909)
  UDP-MurNAc biosynthesis, Fru-6P => UDP-MurNAc (M00995)
  UDP-Galf biosynthesis, UDP-Glc => UDP-Galf (M01004)
  Methylcitrate cycle (M00982)
  GDP-Man biosynthesis, Fru-6P => GDP-Man (M01000)

Related pathways
  Glycolysis / Gluconeogenesis; Citrate cycle (TCA cycle); Pentose phosphate pathway; Pentose and glucuronate interconversions; Fructose and mannose metabolism; Galactose metabolism; Fatty acid biosynthesis; Fatty acid degradation; Ubiquinone and other terpenoid-quinone biosynthesis; Oxidative phosphorylation; Arginine biosynthesis; Purine metabolism; Pyrimidine metabolism; Alanine, aspartate and glutamate metabolism; Glycine, serine and threonine metabolism; Monobactam biosynthesis; Cysteine and methionine metabolism; Valine, leucine and isoleucine degradation; Valine, leucine and isoleucine biosynthesis; Lysine biosynthesis; Lysine degradation; Arginine and proline metabolism; Carbapenem biosynthesis; Histidine metabolism; Tyrosine metabolism; Phenylalanine metabolism; Chlorocyclohexane and chlorobenzene degradation; Benzoate degradation; Fluorobenzoate degradation; Tryptophan metabolism; Phenylalanine, tyrosine and tryptophan biosynthesis; Novobiocin biosynthesis; Phenazine biosynthesis; beta-Alanine metabolism; Taurine and hypotaurine metabolism; Selenocompound metabolism; Cyanoamino acid metabolism; D-Amino acid metabolism; Glutathione metabolism; Starch and sucrose metabolism; Other types of O-glycan biosynthesis; Mannose type O-glycan biosynthesis; Amino sugar and nucleotide sugar metabolism; Streptomycin biosynthesis; O-Antigen nucleotide sugar biosynthesis; O-Antigen repeat unit biosynthesis; Exopolysaccharide biosynthesis; Peptidoglycan biosynthesis; Teichoic acid biosynthesis; Glycerolipid metabolism; Inositol phosphate metabolism; Glycerophospholipid metabolism; alpha-Linolenic acid metabolism; Pyruvate metabolism; Xylene degradation; Toluene degradation; Chloroalkane and chloroalkene degradation; Naphthalene degradation; Aminobenzoate degradation; Glyoxylate and dicarboxylate metabolism; Propanoate metabolism; Styrene degradation; Butanoate metabolism; C5-Branched dibasic acid metabolism; One carbon pool by folate; Methane metabolism; Carbon fixation by Calvin cycle; Other carbon fixation pathways; Thiamine metabolism; Riboflavin metabolism; Vitamin B6 metabolism; Nicotinate and nicotinamide metabolism; Pantothenate and CoA biosynthesis; Biotin metabolism; Lipoic acid metabolism; Folate biosynthesis; Porphyrin metabolism; Terpenoid backbone biosynthesis; Pinene, camphor and geraniol degradation; Nitrogen metabolism; Sulfur metabolism; Caprolactam degradation; Biosynthesis of unsaturated fatty acids
